One subsystem of tarmodelcandida only guolv (hongzhonglu/AlphaGEM), a genome-scale metabolic model of an organism or community that the file does not name: 11 reactions and 8 genes.

1. 3,4-dihydroxy-2-butanone-4-phosphate synthase, EC 4.1.99.12
   D-ribulose 5-phosphate → 2-hydroxy-3-oxobutyl phosphate + formate + H+  (cytosol)
   Genes: Q5A3V6
   Evidence: PMID 12595523

2. riboflavin synthase, EC 2.5.1.78
   2-hydroxy-3-oxobutyl phosphate + 5-amino-6-(D-ribitylamino)uracil → 6,7-dimethyl-8-(1-D-ribityl)lumazine + H+ + 2 H2O + phosphate  (cytosol)
   Genes: A0A1D8PDK6
   Note: model.S(601,738) curated (PR #222)

3. riboflavin synthase, EC 2.5.1.9
   2 6,7-dimethyl-8-(1-D-ribityl)lumazine + H+ → 5-amino-6-(D-ribitylamino)uracil + riboflavin  (cytosol)
   Genes: A0A1D8PP67
   Note: model.S(601,739) curated (PR #222)

4. riboflavin kinase, EC 2.7.1.26
   ATP + riboflavin → ADP + FMN + H+  (cytosol)
   Genes: Q5A015

5. FMN adenylyltransferase, EC 2.7.7.2
   ATP + FMN + H+ → diphosphate + FAD  (cytosol)
   Genes: A0A1D8PED9

6. GTP cyclohydrolase II, EC 3.5.4.25
   GTP + 3 H2O → 2,5-diamino-4-hydroxy-6-(5-phosphoribosylamino)pyrimidine + diphosphate + formate + 2 H+  (cytosol)
   Genes: Q5A1Y2

7. 2,5-diamino-6-ribosylamino-4(3H)-pyrimidinone 5'-phosphate reductase (NADPH), EC 1.1.1.302
   2,5-diamino-4-hydroxy-6-(5-phosphoribosylamino)pyrimidine + H+ + NADPH → 2,5-diamino-6-(5-phosphono)ribitylamino-4(3H)-pyrimidinone + NADP(+)  (cytosol)
   Genes: A0A1D8PFH0
   Evidence: PMID 9068650

8. 2,5-diamino-6-ribitylamino-4(3H)-pyrimidinone 5'-phosphate deaminase, EC 3.5.4.26, 5.4.99.28
   2,5-diamino-6-(5-phosphono)ribitylamino-4(3H)-pyrimidinone + H+ + H2O → 5-amino-6-(5-phosphoribitylamino)uracil + ammonium  (cytosol)
   Genes: A0A1D8PND6
   Evidence: PMID 9068650
   Note: KEGG ID curated (PR #220)

9. pyrimidine phosphatase
   5-amino-6-(5-phosphoribitylamino)uracil + H2O → 5-amino-6-(D-ribitylamino)uracil + phosphate  (cytosol)

10. riboflavin kinase, EC 2.7.1.26
   ATP + riboflavin → ADP + FMN + H+  (mitochondrion)
   Genes: Q5A015

11. FMN adenylyltransferase
   ATP + FMN + H+ → diphosphate + FAD  (mitochondrion)
   Genes: A0A1D8PED9

Subsystem: Riboflavin metabolism